Glycolysis/gluconeogenesis in Helicobacter pylori HLJHP271
Subsystem of AGORA2 Helicobacter pylori HLJHP271, a genome-scale metabolic model of Helicobacter pylori HLJHP271, version 2.01. It holds 21 reactions and 20 genes.
Reactions are grouped by the subsystem they have in other AGORA2 strains.

- Acetate + ATP + CoA → Acetyl-CoA + AMP + Diphosphate in the cytoplasm. Acetyl Coenzyme A Synthetase (EC 6.2.1.1), encoded by B443_RS0102930 or WP_017282679.1.
- S-Acetyldihydrolipoamide + CoA ⇌ Acetyl-CoA + dihydrolipoamide in the cytoplasm. pyruvate dehydrogenase (dihydrolipoamide) reversible (EC 2.3.1.12), no gene assigned.
- dihydrolipoamide + NAD+ → H+ + lipoamide + NADH in the cytoplasm. pyruvate dehydrogenase (dihydrolipoamide dehydrogenase) (EC 1.8.1.4), no gene assigned.
- H+ + lipoamide + Pyruvate → S-Acetyldihydrolipoamide + CO2 in the cytoplasm. pyruvate dehydrogenase (lipoamide) (EC 1.2.4.1), no gene assigned.
- Ethanol + NAD+ ⇌ Acetaldehyde + H+ + NADH in the cytoplasm. alcohol dehydrogenase (ethanol) (EC 1.1.1.1, 1.1.1.71), encoded by B443_RS0106780 or B443_RS0106780.
- D-Glycerate 2-phosphate ⇌ H2O + Phosphoenolpyruvate in the cytoplasm. Enolase (EC 4.2.1.11), encoded by 1214222.3.836_3.peg.
- D-Fructose 1,6-bisphosphate ⇌ Dihydroxyacetone phosphate + Glyceraldehyde 3-phosphate in the cytoplasm. Fructose-Bisphosphate Aldolase (EC 4.1.2.13), encoded by 1214222.3.813_5.peg.
- Dihydroxyacetone phosphate ⇌ Glyceraldehyde 3-phosphate in the cytoplasm. Triose-Phosphate Isomerase (EC 5.3.1.1), encoded by 1214222.3.793_45.peg.
- Glyceraldehyde 3-phosphate + NAD+ + phosphate ⇌ 3-Phospho-D-glyceroyl phosphate + H+ + NADH in the cytoplasm. Glyceraldehyde-3-Phosphate Dehydrogenase (EC 1.2.1.12, 1.2.1.59), encoded by 1214222.3.69_11.peg or 1214222.3.986_11.peg.
- 3-Phospho-D-glyceroyl phosphate ⇌ 2,3-bisphosphonato-D-glycerate(5-) + H+ in the cytoplasm. Diphosphoglyceromutase (EC 5.4.2.4), encoded by B443_RS0107695.
- 3-Phospho-D-glycerate + ATP ⇌ 3-Phospho-D-glyceroyl phosphate + ADP in the cytoplasm. Phosphoglycerate Kinase (EC 2.7.2.3), encoded by 1214222.3.985_30.peg.
- D-Fructose 1,6-bisphosphate + H2O → D-Fructose 6-phosphate + phosphate in the cytoplasm. Fructose-Bisphosphatase (EC 3.1.3.11), encoded by 1214222.3.1110_8.peg.
- beta-D-glucose 6-phosphate ⇌ D-Fructose 6-phosphate in the cytoplasm. beta-D-Glucose 6-phosphate ketol-isomerase (EC 5.3.1.9), encoded by WP_000957591.1 or B443_RS0107105.
- D-Glucose 6-phosphate ⇌ D-Fructose 6-phosphate in the cytoplasm. Glucose-6-Phosphate Isomerase (EC 5.3.1.9), encoded by 1214222.3.1414_27.peg.
- ATP + D-glucose → ADP + D-Glucose 6-phosphate + H+ in the cytoplasm. Hexokinase (D-Glucose:ATP) (EC 2.7.1.1, 2.7.1.2), encoded by WP_017283236.1 or B443_RS0106775.
- D-Glucose 6-phosphate ⇌ beta-D-glucose 6-phosphate in the cytoplasm. alpha-D-Glucose 6-phosphate ketol-isomerase (EC 5.3.1.9), encoded by B443_RS0107105 or WP_000957591.1.
- D-Glucose 1-phosphate ⇌ D-Glucose 6-phosphate in the cytoplasm. Phosphoglucomutase (EC 5.4.2.2, 5.4.2.5, 5.4.2.8), encoded by B443_RS0107695.
- ATP + beta D-glucose → ADP + beta-D-glucose 6-phosphate + H+ in the cytoplasm. ATPD-glucose 6-phosphotransferase (EC 2.7.1.1), encoded by B443_RS0106775 or WP_017283236.1.
- ATP + D-Tagatose 6-phosphate → ADP + H+ + D-Tagatose 1,6-biphosphate in the cytoplasm. Phosphofructokinase (EC 2.7.1.11), encoded by WP_017283143.1.
- D-Glycerate 2-phosphate ⇌ 3-Phospho-D-glycerate in the cytoplasm. Phosphoglycerate Mutase (EC 5.4.2.1, 5.4.2.11, 5.4.2.12), encoded by 1214222.3.9_34.peg.
- ATP + H2O + Pyruvate → AMP + 2 H+ + Phosphoenolpyruvate + phosphate in the cytoplasm. phosphoenolpyruvate synthase (EC 2.7.9.2), encoded by WP_017282920.1 or B443_RS0104555.